One subsystem of bsubtilis (hollowjellyfish0405/GEM-Analysis-gapseq-AlphaGEM-Zebrafish), a genome-scale metabolic model of an organism or community that the file does not name: 21 reactions and 1 gene.

- CDPcholine + 1,2-Diacyl-sn-glycerol => H+ + CMP + Lecithin in the cytosol. CDP-choline:1,2-diacyl-sn-glycerol cholinephosphotransferase (EC 2.7.8.2, 2.7.8.16), encoded by sp_O34753_O34753.
- Acyl-CoA + 2-Acyl-sn-glycerol 3-phosphate => H+ + CoA + 1,2-diacyl-sn-glycerol 3-phosphate in the cytosol. Acyl-CoA:2-acyl-sn-glycerol-3-phosphate O-acyltransferase (EC 2.3.1.51), no gene assigned.
- CDPcholine + 1-Alkyl-2-acetyl-sn-glycerol <=> H+ + CMP + 2-Acetyl-1-alkyl-sn-glycero-3-phosphocholine in the cytosol. CDP-choline:1-alkyl-2-acetylglycerol cholinephosphotransferase (EC 2.7.8.2, 2.7.8.16), encoded by sp_O34753_O34753.
- 1,2-Diacyl-sn-glycerol + CMP-2-trimethylaminoethylphosphonate <=> H+ + CMP + Diacylglyceryl-2-trimethylaminoethylphosphonate in the cytosol. CMP-N-trimethyl-2-aminoethylphosphonate:1,2-diacylglycerol cholinephosphotransferase (EC 2.7.8.2, 2.7.8.16), encoded by sp_O34753_O34753.
- CDPcholine + 1-Alkyl-2-acylglycerol <=> H+ + CMP + 1-Radyl-2-acyl-sn-glycero-3-phosphocholine in the cytosol. rxn07266 (EC 2.7.8.2, 2.7.8.16), encoded by sp_O34753_O34753.
- H+ + Dodecanoyl-ACP + 1-dodecanoyl-sn-glycerol 3-phosphate => ACP + 1,2-didodecanoyl-sn-glycerol 3-phosphate in the cytosol. 1-tetradecanoyl-sn-glycerol 3-phosphate O-acyltransferase (n-C12:0) (EC 2.3.1.51), no gene assigned.
- H+ + Myristoyl-ACP + 1-tetradecanoyl-sn-glycerol 3-phosphate <=> ACP + 1,2-ditetradecanoyl-sn-glycerol 3-phosphate in the cytosol. 1-tetradecanoyl-sn-glycerol 3-phosphate O-acyltransferase (n-C14:0) (EC 2.3.1.51), no gene assigned.
- Tetradecenoyl-ACP + 1-tetradec-7-enoyl-sn-glycerol 3-phosphate => ACP + 1,2-ditetradec-7-enoyl-sn-glycerol 3-phosphate in the cytosol. 1-tetradec-7-enoyl-sn-glycerol 3-phosphate O-acyltransferase (n-C14:1) (EC 2.3.1.51), no gene assigned.
- Palmitoyl-ACP + 1-hexadecanoyl-sn-glycerol 3-phosphate => ACP + 1,2-dihexadecanoyl-sn-glycerol 3-phosphate in the cytosol. 1-hexadecanoyl-sn-glycerol 3-phosphate O-acyltransferase (n-C16:0) (EC 2.3.1.51), no gene assigned.
- Hexadecenoyl-ACP + 1-hexadec-9-enoyl-sn-glycerol 3-phosphate => ACP + 1,2-dihexadec-9-enoyl-sn-glycerol 3-phosphate in the cytosol. 1-hexadec-7-enoyl-sn-glycerol 3-phosphate O-acyltransferase (n-C16:1) (EC 2.3.1.51), no gene assigned.
- H+ + Octadecanoyl-ACP + 1-octadecanoyl-sn-glycerol 3-phosphate => ACP + 1,2-dioctadecanoyl-sn-glycerol 3-phosphate in the cytosol. 1-octadecanoyl-sn-glycerol 3-phosphate O-acyltransferase (n-C18:0) (EC 2.3.1.51), no gene assigned.
- Octadecenoyl-ACP + 1-octadec-11-enoyl-sn-glycerol 3-phosphate => ACP + 1,2-dioctadec-11-enoyl-sn-glycerol 3-phosphate in the cytosol. 1-octadec-7-enoyl-sn-glycerol 3-phosphate O-acyltransferase (n-C18:1) (EC 2.3.1.51), no gene assigned.
- Palmitoyl-CoA + 1-hexadecanoyl-sn-glycerol 3-phosphate => CoA + 1,2-dihexadecanoyl-sn-glycerol 3-phosphate in the cytosol. palmitoyl-1-acylglycerol-3-phosphate O-acyltransferase (EC 2.3.1.51), no gene assigned.
- H+ + Myristoyl-CoA + 1-tetradecanoyl-sn-glycerol 3-phosphate => CoA + 1,2-ditetradecanoyl-sn-glycerol 3-phosphate in the cytosol. myristoyl-1-acylglycerol-3-phosphate O-acyltransferase (EC 2.3.1.51), no gene assigned.
- H+ + strcoa + 1-octadecanoyl-sn-glycerol 3-phosphate => CoA + 1,2-dioctadecanoyl-sn-glycerol 3-phosphate in the cytosol. stearoyl-1-acylglycerol-3-phosphate O-acyltransferase (EC 2.3.1.51), no gene assigned.
- fa11coa + 1-isoheptadecanoyl-sn-glycerol 3-phosphate => H+ + CoA + 1,2-diisoheptadecanoyl-sn-glycerol 3-phosphate in the cytosol. isoheptadecanoyl-1-acylglycerol-3-phosphate O-acyltransferase (EC 2.3.1.51), no gene assigned.
- fa12coa + 1-anteisoheptadecanoyl-sn-glycerol 3-phosphate => H+ + CoA + 1,2-dianteisoheptadecanoyl-sn-glycerol 3-phosphate in the cytosol. anteisoheptadecanoyl-1-acylglycerol-3-phosphate O-acyltransferase (EC 2.3.1.51), no gene assigned.
- fa1coa + 1-isotetradecanoyl-sn-glycerol 3-phosphate => H+ + CoA + 1,2-diisotetradecanoyl-sn-glycerol 3-phosphate in the cytosol. isotetradecanoyl-1-acylglycerol-3-phosphate O-acyltransferase (EC 2.3.1.51), no gene assigned.
- fa3coa + 1-isopentadecanoyl-sn-glycerol 3-phosphate => H+ + CoA + 1,2-diisopentadecanoyl-sn-glycerol 3-phosphate in the cytosol. isopentadecanoyl-1-acylglycerol-3-phosphate O-acyltransferase (EC 2.3.1.51), no gene assigned.
- fa4coa + 1-anteisopentadecanoyl-sn-glycerol 3-phosphate => H+ + CoA + 1,2-dianteisopentadecanoyl-sn-glycerol 3-phosphate in the cytosol. anteisopentadecanoyl-1-acylglycerol-3-phosphate O-acyltransferase (EC 2.3.1.51), no gene assigned.
- fa6coa + 1-isohexadecanoyl-sn-glycerol 3-phosphate => H+ + CoA + 1,2-diisohexadecanoyl-sn-glycerol 3-phosphate in the cytosol. isohexadecanoyl-1-acylglycerol-3-phosphate O-acyltransferase (EC 2.3.1.51), no gene assigned.

Subsystem: palmitoyl ethanolamide biosynthesis